Nostoc-punctiforme (paromita98/RECONSTRUCTION-OF-GENOME-SCALE-METABOLIC-MODEL): ascorbate glutathione cycle
Organism: Nostoc punctiforme
3 reactions.

1. rxn02280 (rxn02280_c0), EC 1.11.1.11
   2 H+ + 2 Ascorbate radical -> L-Ascorbate + Dehydroascorbate  (cytosol)
   MetaNetX MNXR108008

2. L-Ascorbate:hydrogen-peroxide oxidoreductase (rxn00444_c0), EC 1.11.1.11
   H2O2 + L-Ascorbate -> 2 H2O + Dehydroascorbate  (cytosol)
   MetaNetX MNXR106622

3. Glutathione:dehydroascorbate oxidoreductase (rxn00821_c0), EC 1.8.5.1
   Oxidized glutathione + L-Ascorbate -> 2 GSH + Dehydroascorbate  (cytosol)
   MetaNetX MNXR100442